SRR9222232.asm1 (Gibbons-Lab/2021_microbiome_course_data): Sulfur metabolism
Organism: an organism or community that the file does not name
3 reactions and 2 genes.
The model file names no subsystems; reactions are grouped by the subsystem or pathway that their identifiers have in BiGG, VMH, KEGG or MetaCyc, so a group may be only a fragment of its pathway.

1. Adenosine 5'-phosphosulfate reductase; (APSR), EC 1.8.4.10
   Adenosine 5'-phosphosulfate + Reduced thioredoxin -> AMP + 2 H+ + Sulfite + Oxidized thioredoxin  (cytosol)
   Genes: k79_111_166 or k79_118_9

2. Metanesulfonate reductase  NADPH2 (MSULR), EC 1.8.2.2
   Methanethiol + 3 H2O + 3 NADP+ <-> 4 H+ + Methanesulfonate + 3 NADPH  (cytosol)

3. PAPSSH, EC 3.6.2.2
   2 H+ + Adenosine 3',5'-bisphosphate + Sulfate <-> H2O + 3'-Phosphoadenylyl sulfate  (cytosol)

Genes: k79_111_166, k79_118_9